Cardiolipin Biosynthesis CL(18:0/18:4(6Z,9Z,12Z,15Z)/18:0/14:0) (SMP0650743)

Organism: Rattus norvegicus
Category: Metabolite Pathway / Metabolic
Propagated by homology from SMP0212836

Description:
Cardiolipin (CL) is an important component of the inner mitochondrial membrane where it constitutes about 20% of the total lipid composition. It is essential for the optimal function of numerous enzymes that are involved in mitochondrial energy metabolism (Wikipedia). Cardiolipin biosynthesis occurs mainly in the mitochondria, but there also exists an alternative synthesis route for CDP-diacylglycerol that takes place in the endoplasmic reticulum. This second route may supplement this pathway. All membrane-localized enzymes are coloured dark green in the image. First, dihydroxyacetone phosphate (or glycerone phosphate) from glycolysis is used by the cytosolic enzyme glycerol-3-phosphate dehydrogenase [NAD(+)] to synthesize sn-glycerol 3-phosphate. Second, the mitochondrial outer membrane enzyme glycerol-3-phosphate acyltransferase esterifies an acyl-group to the sn-1 position of sn-glycerol 3-phosphate to form 1-acyl-sn-glycerol 3-phosphate (lysophosphatidic acid or LPA). Third, the enzyme 1-acyl-sn-glycerol-3-phosphate acyltransferase converts LPA into phosphatidic acid (PA or 1,2-diacyl-sn-glycerol 3-phosphate) by esterifying an acyl-group to the sn-2 position of the glycerol backbone. PA is then transferred to the inner mitochondrial membrane to continue cardiolipin synthesis. Fourth, magnesium-dependent phosphatidate cytidylyltransferase catalyzes the conversion of PA into CDP-diacylglycerol. Fifth, CDP-diacylglycerol--glycerol-3-phosphate 3-phosphatidyltransferase synthesizes phosphatidylglycerophosphate (PGP). Sixth, phosphatidylglycerophosphatase and protein-tyrosine phosphatase dephosphorylates PGP to form phosphatidylglycerol (PG). Last, cardiolipin synthase catalyzes the synthesis of cardiolipin by transferring a phosphatidyl group from a second CDP-diacylglycerol to PG. It requires a divalent metal cation cofactor.

References:
PMID 15057822, PMID 22673903, PMID 15489334, PMID 15632090